Reactions with no subsystem in an organism or community that the file does not name (part 3 of 3)
Subsystem of output_pathwaytools_HS (PaulineGHG/aucomana), a genome-scale metabolic model of an organism or community that the file does not name. It holds 566 reactions and 535 genes.

387. aldehyde ferredoxin oxidoreductase
   1-propanal + H2O + 2 an oxidized ferredoxin [iron-sulfur] cluster => 2 a reduced ferredoxin [iron-sulfur] cluster + propanoate + 3 H+  (cytosol)
   Genes: CP000802_1_1746

388. aldehyde ferredoxin oxidoreductase
   glutaraldehyde + H2O + 2 an oxidized ferredoxin [iron-sulfur] cluster => glutarate semialdehyde + 2 a reduced ferredoxin [iron-sulfur] cluster + 3 H+  (cytosol)
   Genes: CP000802_1_1746

389. lipopolysaccharide 1,3-galactosyltransferase
   UDP-α-D-galactose + galactosyl-(1→6)-glucosyl-(1→3)-(heptosyl)3-Kdo2-lipid A-bisphosphate => galactosyl-(1→3)-[galactosyl-(1→6)]-glucosyl-(1→3)-(heptosyl)3-Kdo2-lipid A-bisphosphate + UDP + H+  (cytosol)
   Genes: CP000802_1_3840

390. RXN-22285
   hydrogen selenide <=> selenide + 2 H+  (cytosol)

391. RXN-22287
   hydrosulfide <=> S2- + H+  (cytosol)

392. multidrug resistance, ATP-binding protein mdlA
   ATP [cytosol] + a penicillin [cytosol] + H2O [cytosol] => ADP [cytosol] + a penicillin [extracellular] + phosphate [cytosol] + H+ [cytosol]
   Genes: (CP000802_1_0525) or (CP000802_1_0524)

393. multidrug resistance, ATP-binding protein mdlA
   ATP [cytosol] + a macrolide antibiotic [cytosol] + H2O [cytosol] => ADP [cytosol] + a macrolide antibiotic [extracellular] + phosphate [cytosol] + H+ [cytosol]
   Genes: (CP000802_1_0525) or (CP000802_1_0524)

394. RXN-22388
   dihydrogen phosphate <=> phosphate + H+  (cytosol)

395. hydroxyacylglutathione hydrolase
   S-(2-hydroxyacyl)glutathione + H2O => glutathione + a 2-hydroxy carboxylate + H+  (cytosol)
   Genes: CP000802_1_0217

396. histidinol dehydrogenase
   histidinol + 2 NAD+ + H2O => L-histidine + 2 NADH + 3 H+  (cytosol)
   Genes: CP000802_1_2148

397. tartrate dehydrogenase/decarboxylase
   meso-tartrate + NAD+ <=> H+ + 2-hydroxy-3-oxosuccinate + NADH  (cytosol)
   Genes: CP000802_1_1879

398. tartrate dehydrogenase/decarboxylase
   NAD+ + L-tartrate <=> H+ + NADH + 2-hydroxy-3-oxosuccinate  (cytosol)
   Genes: CP000802_1_1879

399. 4-alpha-glucanotransferase
   an α-limit dextrin <=> a α-limit dextrin with short branches  (cytosol)
   Genes: CP000802_1_3616

400. chaperonin HslO
   an unfolded protein + ATP + H2O => a protein + ADP + phosphate + H+  (cytosol)
   Genes: (CP000802_1_4383) or (CP000802_1_4382) or (CP000802_1_3599)

401. C-terminal processing peptidase
   a protein + H2O => 2 a peptide + 2 H+  (cytosol)
   Genes: CP000802_1_1913

402. protease Do
   H2O + a protein => 2 a peptide + 2 H+  (cytosol)
   Genes: CP000802_1_0165

403. ATP-dependent protease La
   a protein + H2O => 2 a peptide + 2 H+  (cytosol)
   Genes: CP000802_1_0515

404. outer membrane protein A
   H2O + a protein => 2 a peptide  (cytosol)
   Genes: CP000802_1_1062

405. ATP-dependent Clp protease ATP-binding subunit ClpA
   a protein + ATP + 2 H2O => 2 a peptide + ADP + phosphate + 3 H+  (cytosol)
   Genes: (CP000802_1_0514) or (CP000802_1_0983) or (CP000802_1_0513)

406. protease III
   a protein + H2O => 2 a peptide + 2 H+  (cytosol)
   Genes: CP000802_1_2960

407. heat shock protein HslVU, ATPase subunit HslU
   H2O + a protein => 2 a peptide + 2 H+  (cytosol)
   Genes: CP000802_1_4162

408. tRNA-specific adenosine deaminase
   H+ + an adenosine34 in [tRNAArg2] + H2O => an inosine34 in [tRNAArg2] + ammonium  (cytosol)
   Genes: CP000802_1_2703

409. lipoate--GcvH protein ligase
   [glycine cleavage system lipoyl-carrier protein]-L-lysine + ATP + (R)-lipoate => AMP + diphosphate + a [glycine-cleavage complex H protein] N6-[(R)-lipoyl]-L-lysine + H+  (cytosol)
   Genes: CP000802_1_4619

410. ribosomal large subunit L3 protein glutamine methyltransferase
   S-adenosyl-L-methionine + a [ribosomal protein L3]-L-glutamine => a [ribosomal protein L3]-N5-methyl-L-glutamine + S-adenosyl-L-homocysteine + H+  (cytosol)
   Genes: CP000802_1_2471

411. dihydrouridine synthase
   a uridine in tRNA + NADPH + H+ => a 5,6-dihydrouridine in tRNA + NADP+  (cytosol)
   Genes: (CP000802_1_3455) or (CP000802_1_4290) or (CP000802_1_2264)

412. non-canonical purine NTP pyrophosphatase, RdgB/HAM1 family
   dITP + H2O => H+ + dIMP + diphosphate  (cytosol)
   Genes: CP000802_1_3111

413. non-canonical purine NTP pyrophosphatase, RdgB/HAM1 family
   XTP + H2O => H+ + XMP + diphosphate  (cytosol)
   Genes: CP000802_1_3111

414. GMP synthase (glutamine-hydrolyzing)
   XMP + ammonium + ATP => GMP + AMP + diphosphate + 2 H+  (cytosol)
   Genes: CP000802_1_2644

415. guanosine monophosphate reductase
   GMP + NADPH + 2 H+ => NADP+ + IMP + ammonium  (cytosol)
   Genes: CP000802_1_0109

416. enterobactin hydrolase
   enterobactin + 3 H2O => 3 H+ + 3 N-(2,3-dihydroxybenzoyl)-L-serine  (cytosol)
   Genes: CP000802_1_0633

417. tRNA 2-selenouridine synthase
   selenophosphate + a 5-[(methylamino)methyl]-2-thiouridine34 in tRNA + geranyl diphosphate + H2O => a 5-methylaminomethyl-2-selenouridine34 in tRNA + (2E)-3,7-dimethylocta-2,6-diene-1-thiol + diphosphate + phosphate  (cytosol)
   Genes: CP000802_1_0577

418. trans-aconitate 2-methyltransferase
   S-adenosyl-L-methionine + trans-aconitate => (E)-3-(methoxycarbonyl)pent-2-enedioate + S-adenosyl-L-homocysteine  (cytosol)
   Genes: CP000802_1_1594

419. uracil-DNA glycosylase
   a uracil in DNA + H2O => an apyrimidinic site in DNA + uracil  (cytosol)
   Genes: CP000802_1_2728

420. exodeoxyribonuclease V
   a double stranded DNA + H2O => a 5'-phosphooligonucleotide  (cytosol)
   Genes: (CP000802_1_2961) or (CP000802_1_2958) or (CP000802_1_2959)

421. DNA repair protein RecO
   an unstable RecA filament-DNA complex => a stabilized RecA filament-DNA complex  (cytosol)
   Genes: CP000802_1_2711

422. excinuclease ABC, B subunit
   DNA with lesion + H2O => DNA without lesion  (cytosol)
   Genes: (CP000802_1_0830) or (CP000802_1_2006) or (CP000802_1_1815) or (CP000802_1_4299)

423. A/G-specific adenine glycosylase
   DNA with adenine:7,8-dihydro-8-oxoguanine mismatch + H2O => an apurinic site within DNA + adenine  (cytosol)
   Genes: CP000802_1_3119

424. N-methyl-L-tryptophan oxidase
   dioxygen + H2O + N-methyl-L-tryptophan => hydrogen peroxide + formaldehyde + L-tryptophan  (cytosol)
   Genes: CP000802_1_1176

425. NADH oxidoreductase hcr
   an oxidized hybrid-cluster protein + NADH => a reduced hybrid-cluster protein + NAD+  (cytosol)
   Genes: CP000802_1_0973

426. beta-aspartyl peptidase
   β-aspartyl dipeptide + H2O => L-aspartate + a proteinogenic amino acid  (cytosol)
   Genes: CP000802_1_4555

427. penicillin-binding protein 7
   peptidoglycan D-alanyl-DAP crosslink + H2O => peptidoglycan tetrapeptide, glycan chain 1 + peptidoglycan tetrapeptide, glycan chain 2  (cytosol)
   Genes: CP000802_1_2259

428. purine nucleoside phosphoramidase
   GMP-N-ε-(N-α-acetyl lysine methyl ester) 5'-phosphoramidate + H2O => GMP + N-α-acetyl lysine methyl ester  (cytosol)
   Genes: CP000802_1_1221

429. putative helicase
   ATP + H2O + a supercoiled duplex DNA => ADP + phosphate + 2 a single stranded DNA  (cytosol)
   Genes: (CP000802_1_0294) or (CP000802_1_1067) or (CP000802_1_4292) or (CP000802_1_0151) or (CP000802_1_2311) or (CP000802_1_0851) or (CP000802_1_1491)

430. NADH pyrophosphatase
   NADH + H2O => AMP + reduced β-nicotinamide D-ribonucleotide + 2 H+  (cytosol)
   Genes: CP000802_1_4231

431. alpha-xylosidase
   xylan + H2O => α-D-xylopyranose  (cytosol)
   Genes: CP000802_1_3868

432. aminopeptidase YpdF
   an aminopeptidase substrate + H2O => a peptide + a proteinogenic amino acid + 2 H+  (cytosol)
   Genes: CP000802_1_2511

433. lipopolysaccharide heptosyltransferase I
   α-Kdo-(2->4)-α-Kdo-(2->6)-lipid IVA (E. coli) + ADP-L-glycero-β-D-manno-heptose => H+ + heptosyl-Kdo2-lipid IVA + ADP  (cytosol)
   Genes: CP000802_1_3834

434. 2'-5' RNA ligase
   a 5'-half-tRNA molecule with a 2',3'-cyclic phosphate end + a 3'-half-tRNA molecule with a 5'-OH end <=> a ligated tRNA with a 2'-5' linkage  (cytosol)
   Genes: CP000802_1_0150

435. N-ethylmaleimide reductase
   H+ + N-ethylmaleimide + NADPH => N-ethylsuccinimide + NADP+  (cytosol)
   Genes: CP000802_1_1719

436. putative transposase, YhgA
   an insertion sequence element IS30 <=> an insertion sequence IS30 with integrated transposon  (cytosol)
   Genes: CP000802_1_3610

437. DNA-3-methyladenine glycosylase I
   an N3-methyladenine in DNA + H2O => an apurinic site within DNA + 3-methyladenine  (cytosol)
   Genes: CP000802_1_3753

438. lytic murein transglycosylase B
   a peptidoglycan dimer (generic) => a lipid II + GlcNAc-1,6-anhydro-MurNAc-pentapeptide  (cytosol)
   Genes: (CP000802_1_0216) or (CP000802_1_3121) or (CP000802_1_1290) or (CP000802_1_2828)

439. serine-type D-Ala-D-Ala carboxypeptidase
   a lipid II + H2O => a N-acetylglucosamine--N-acetylmuramyl-(tetrapeptide) pyrophosphoryl-undecaprenol + D-alanine  (cytosol)
   Genes: (CP000802_1_0896) or (CP000802_1_3376) or (CP000802_1_2137)

440. penicillin-binding protein 1B
   a peptidoglycan + a lipid II => a peptidoglycan + di-trans,octa-cis-undecaprenyl diphosphate  (cytosol)
   Genes: (CP000802_1_0152) or (CP000802_1_0090)

441. phage lysozyme
   a peptidoglycan + H2O => a N-acetylmuramoyl-pentapeptide-diphosphoundecaprenol + N-Acetyl-D-glucosamine  (cytosol)
   Genes: (CP000802_1_1636) or (CP000802_1_3535) or (CP000802_1_0927) or (CP000802_1_1198) or (CP000802_1_0305)

442. biofilm PGA synthesis N-glycosyltransferase PgaC
   UDP-N-acetyl-α-D-glucosamine + N-Acetyl-D-glucosamine => poly-β-1,6-N-acetyl-D-glucosamine + UDP  (cytosol)
   Genes: CP000802_1_1132

443. biofilm PGA synthesis N-glycosyltransferase PgaC
   poly-β-1,6-N-acetyl-D-glucosamine [cytosol] => poly-β-1,6-N-acetyl-D-glucosamine [extracellular]
   Genes: CP000802_1_1132

444. N-acetylmuramoyl-L-alanine amidase amiD
   a peptidoglycan + H2O => ditrans,octacis-undecaprenyldiphospho-N-acetyl-(N-acetylglucosaminyl)muramate + a peptidoglycan pentapeptide  (cytosol)
   Genes: (CP000802_1_2956) or (CP000802_1_4410) or (CP000802_1_2561) or (CP000802_1_0968) or (CP000802_1_0114)

445. peptidase B
   a PepB aminopeptidase substrate + H2O => a proteinogenic amino acid + a peptide  (cytosol)
   Genes: CP000802_1_2663

446. serine hydroxymethyltransferase
   DL-allothreonine => acetaldehyde + glycine  (cytosol)
   Genes: CP000802_1_2694

447. diguanylate cyclase
   2 GTP => cyclic di-3',5'-guanylate + 2 diphosphate  (cytosol)
   Genes: (CP000802_1_1617) or (CP000802_1_0889) or (CP000802_1_2521) or (CP000802_1_0452) or (CP000802_1_1863) or (CP000802_1_3735) or (CP000802_1_1862) or (CP000802_1_1138) or (CP000802_1_1871) or (CP000802_1_1568) or (CP000802_1_1597)

448. heme-regulated cyclic AMP phosphodiesterase
   cyclic di-3',5'-guanylate + H2O => H+ + 5'-phosphoguanylyl(3'→5')guanosine  (cytosol)
   Genes: CP000802_1_1567

449. FMN-dependent NADH-azoreductase
   2 H+ + methyl red + 2 NADH => anthranilate + N,N-dimethyl-1,4-phenylenediamine + 2 NAD+  (cytosol)
   Genes: CP000802_1_1490

450. ribosomal protein L11 methyltransferase
   S-adenosyl-L-methionine + a non-methylated ribosomal protein L11 => a methylated ribosomal protein L11 + S-adenosyl-L-homocysteine  (cytosol)
   Genes: CP000802_1_3453

451. hydrogenase isoenzymes nickel incorporation protein HypB
   GTP + H2O => H+ + GDP + phosphate  (cytosol)
   Genes: (CP000802_1_2855) or (CP000802_1_4402) or (CP000802_1_2127)

452. biotin sulfoxide reductase
   d-biotin d-sulfoxide + a reduced thioredoxin => biotin + an oxidized thioredoxin + H2O  (cytosol)
   Genes: CP000802_1_3755

453. bifunctional protein BirA
   biotin + ATP + H+ => biotinyl-5'-adenylate + diphosphate  (cytosol)
   Genes: CP000802_1_4207

454. bifunctional protein BirA
   a [biotin carboxyl-carrier protein]-L-lysine + biotinyl-5'-adenylate => a [biotin carboxyl-carrier protein]-N6-biotinyl-L-lysine + AMP + 2 H+  (cytosol)
   Genes: CP000802_1_4207

455. rhodanese domain protein
   a sulfurated + hydrogen cyanide => an unsulfurated + thiocyanate + H+  (cytosol)
   Genes: (CP000802_1_3624) or (CP000802_1_3825) or (CP000802_1_1416) or (CP000802_1_1172)

456. RXN-18232
   thiocyanate <=> isothiocyanate  (cytosol)

457. non-canonical purine NTP pyrophosphatase, RdgB/HAM1 family
   ITP + H2O => IMP + diphosphate + H+  (cytosol)
   Genes: CP000802_1_3111

458. ribosomal RNA small subunit methyltransferase C
   S-adenosyl-L-methionine + a guanine966 in 16S rRNA => S-adenosyl-L-homocysteine + an N2-methylguanine966 in 16S rRNA + H+  (cytosol)
   Genes: CP000802_1_4603

459. ribonuclease E
   RNase E mRNA processing substrate + H2O => RNase E processing product mRNA + an mRNA fragment  (cytosol)
   Genes: CP000802_1_1201

460. ribonuclease E
   a 9S rRNA + 2 H2O => a 5S rRNA + 2 an rRNA fragment  (cytosol)
   Genes: CP000802_1_1201

461. ribonuclease E
   RNase G degradation substrate mRNA + H2O => 2 an mRNA fragment  (cytosol)
   Genes: (CP000802_1_1201) or (CP000802_1_3438)

462. exoribonuclease II
   RNase II poly-A substrate mRNA + H2O => RNase II substrate with no poly-A tail + AMP  (cytosol)
   Genes: CP000802_1_1392

463. exoribonuclease II
   mutated tRNA + H2O => a nucleoside 5'-monophosphate  (cytosol)
   Genes: CP000802_1_1392

464. alkanesulfonate monooxygenase, FMNH(2)-dependent
   1-butanesulfonate + dioxygen + FMNH2 => H2O + FMN + 2 H+ + 1-butanal + sulfite  (cytosol)
   Genes: CP000802_1_1040

465. aldehyde ferredoxin oxidoreductase
   1-butanal + 2 an oxidized ferredoxin [iron-sulfur] cluster + H2O => butanoate + 3 H+ + 2 a reduced ferredoxin [iron-sulfur] cluster  (cytosol)
   Genes: CP000802_1_1746

466. RXN-9562
   norfuraneol + 1-butanal => (2E)-2-butylidene-4-hydroxy-5-methyl-3(2H)-furanone + H2O  (cytosol)

467. 6-phospho-beta-glucosidase
   methyl β-D-glucoside 6-phosphate + H2O => β-D-glucose 6-phosphate + methanol  (cytosol)
   Genes: (CP000802_1_2843) or (CP000802_1_3935) or (CP000802_1_1808) or (CP000802_1_1608) or (CP000802_1_3055)

468. ribosomal RNA large subunit methyltransferase J
   S-adenosyl-L-methionine + adenine2030 in 23S rRNA => an N6-methyladenine2030 in 23S rRNA + S-adenosyl-L-homocysteine + H+  (cytosol)
   Genes: CP000802_1_3373

469. UDP-N-acetylmuramate:L-alanyl-gamma-D-glutamyl- meso-diaminopimelate ligase
   UDP-N-acetyl-α-D-muramate + L-alanyl-γ-D-glutamyl-meso-2,6-diaminopimeloyl-D-alanine + ATP => UDP-N-acetylmuramoyl-L-alanyl-γ-D-glutamyl-meso-2,6-diaminopimeloyl-D-alanine + ADP + phosphate + H+  (cytosol)
   Genes: CP000802_1_4485

470. ribonuclease R
   RNase R degradation substrate RNA + H2O => a nucleoside 5'-monophosphate + a diribonucleotide  (cytosol)
   Genes: CP000802_1_4421

471. CTP pyrophosphohydrolase
   ppGpp + 2 H2O => pGp + 2 phosphate + 2 H+  (cytosol)
   Genes: CP000802_1_1835

472. cyclopropane-fatty-acyl-phospholipid synthase
   S-adenosyl-L-methionine + a [phospholipid]-palmitoleate => a [phospholipid]-8-(2-hexylcyclopropyl)octanoate + S-adenosyl-L-homocysteine + H+  (cytosol)
   Genes: CP000802_1_1733

473. dethiobiotin synthase
   (7R,8S)-diaminononanoate + CO2 => (7R,8S)-8-amino-7-(carboxyamino)nonanoate + 2 H+  (cytosol)
   Genes: (CP000802_1_1659) or (CP000802_1_0829)

474. sugar phosphatase SupH
   a sugar phosphate + H2O => a sugar + phosphate  (cytosol)
   Genes: (CP000802_1_2431) or (CP000802_1_0877)

475. tartrate dehydrogenase/decarboxylase
   L-tartrate + H+ <=> D-glycerate + CO2  (cytosol)
   Genes: CP000802_1_1879

476. copper-exporting ATPase
   Cu2+ [cytosol] + ATP [cytosol] + H2O [cytosol] => Cu2+ [extracellular] + ADP [cytosol] + phosphate [cytosol] + H+ [cytosol]
   Genes: CP000802_1_0564

477. K+-transporting ATPase
   ATP [cytosol] + H2O [cytosol] + K+ [extracellular] => ADP [cytosol] + phosphate [cytosol] + H+ [cytosol] + K+ [cytosol]
   Genes: (CP000802_1_0743) or (CP000802_1_0742) or (CP000802_1_0744) or (CP000802_1_0741)

478. phosphonate ABC transporter, ATP-binding protein
   ATP [cytosol] + an (aminoalkyl)phosphonate [extracellular] + H2O [cytosol] => ADP [cytosol] + an (aminoalkyl)phosphonate [cytosol] + phosphate [cytosol] + H+ [cytosol]
   Genes: CP000802_1_4345

479. magnesium-translocating P-type ATPase
   ATP [cytosol] + Mg2+ [extracellular] + H2O [cytosol] => ADP [cytosol] + Mg2+ [cytosol] + phosphate [cytosol] + H+ [cytosol]
   Genes: CP000802_1_4496

480. vitamin B12 import ATP-binding protein BtuD
   cob(I)inamide [extracellular] + ATP [cytosol] + H2O [cytosol] => cob(I)inamide [cytosol] + ADP [cytosol] + phosphate [cytosol] + H+ [cytosol]
   Genes: CP000802_1_1782

481. ribose ABC transporter
   D-ribose [extracellular] + ATP [cytosol] + H2O [cytosol] => D-ribose [cytosol] + ADP [cytosol] + phosphate [cytosol] + H+ [cytosol]
   Genes: (CP000802_1_1992) or (CP000802_1_1990) or (CP000802_1_1991) or (CP000802_1_2273)

482. D-galactofuranose ABC transporter
   D-galactofuranose [extracellular] + ATP [cytosol] + H2O [cytosol] => D-galactofuranose [cytosol] + ADP [cytosol] + phosphate [cytosol] + H+ [cytosol]
   Genes: (CP000802_1_1992) or (CP000802_1_1990) or (CP000802_1_1991) or (CP000802_1_2273)

483. D-galactose ABC transporter
   D-galactose [extracellular] + ATP [cytosol] + H2O [cytosol] => D-galactose [cytosol] + ADP [cytosol] + phosphate [cytosol] + H+ [cytosol]
   Genes: (CP000802_1_1992) or (CP000802_1_1990) or (CP000802_1_1991) or (CP000802_1_2273)

484. multidrug resistance, ATP-binding protein mdlA
   ATP [cytosol] + cefoperazone [cytosol] + H2O [cytosol] => ADP [cytosol] + cefoperazone [extracellular] + phosphate [cytosol] + H+ [cytosol]
   Genes: (CP000802_1_0525) or (CP000802_1_0524)

485. G protein coupled Fe2+ transport
   Fe2+ [extracellular] + GTP [cytosol] + H2O [cytosol] => Fe2+ [cytosol] + GDP [cytosol] + phosphate [cytosol] + H+ [cytosol]
   Genes: CP000802_1_3608

486. ferritin-1
   4 Fe2+ + 4 H+ + dioxygen => 4 Fe3+ + 2 H2O  (cytosol)
   Genes: (CP000802_1_1998) or (CP000802_1_3532)

487. RXN-20002
   enterobactin + Fe3+ => iron(III)-enterobactin complex + 6 H+  (cytosol)

488. autoinducer-2 ABC transporter, ATP-binding protein LsrA
   (2R,4S)-2-methyl-2,3,3,4-tetrahydroxytetrahydrofuran [extracellular] + ATP [cytosol] + H2O [cytosol] => (2R,4S)-2-methyl-2,3,3,4-tetrahydroxytetrahydrofuran [cytosol] + ADP [cytosol] + phosphate [cytosol] + H+ [cytosol]
   Genes: CP000802_1_1588

489. L-arabinose ABC transporter, permease protein
   α-D-galactofuranose [extracellular] + ATP [cytosol] + H2O [cytosol] => α-D-galactofuranose [cytosol] + phosphate [cytosol] + ADP [cytosol] + H+ [cytosol]
   Genes: (CP000802_1_1992) or (CP000802_1_1990) or (CP000802_1_1991) or (CP000802_1_2273)

490. L-arabinose ABC transporter, permease protein
   β-D-galactofuranose [extracellular] + ATP [cytosol] + H2O [cytosol] => β-D-galactofuranose [cytosol] + ADP [cytosol] + phosphate [cytosol] + H+ [cytosol]
   Genes: (CP000802_1_1992) or (CP000802_1_1990) or (CP000802_1_1991) or (CP000802_1_2273)

491. maltose/maltodextrin ABC transporter, ATP-binding protein MalK
   maltotriose [extracellular] + ATP [cytosol] + H2O [cytosol] => ADP [cytosol] + phosphate [cytosol] + maltotriose [cytosol] + H+ [cytosol]
   Genes: CP000802_1_4275

492. maltose/maltodextrin ABC transporter, ATP-binding protein MalK
   maltotetraose [extracellular] + ATP [cytosol] + H2O [cytosol] => ADP [cytosol] + maltotetraose [cytosol] + phosphate [cytosol] + H+ [cytosol]
   Genes: CP000802_1_4275

493. tRNA (guanine-N(7)-)-methyltransferase
   S-adenosyl-L-methionine + a guanine46 in tRNA => an N7-methylguanine46 in tRNA + S-adenosyl-L-homocysteine  (cytosol)
   Genes: CP000802_1_3118

494. tRNA pseudouridine synthase D
   a uridine38-40 in tRNA => a pseudouridine38-40 in tRNA  (cytosol)
   Genes: (CP000802_1_0062) or (CP000802_1_3360) or (CP000802_1_2458) or (CP000802_1_2926) or (CP000802_1_2874)

495. tRNA (uracil-5-)-methyltransferase
   S-adenosyl-L-methionine + a uracil54 in tRNA => a 5-methyluracil54 in tRNA + S-adenosyl-L-homocysteine + H+  (cytosol)
   Genes: CP000802_1_4199

496. UDP-sugar hydrolase/5'-nucleotidase
   a UDP-sugar + H2O => UMP + an α-D-aldose 1-phosphate + 2 H+  (cytosol)
   Genes: CP000802_1_0557

497. GTP:uridine 5'-phosphotransferase
   uridine + GTP => H+ + UMP + GDP  (cytosol)
   Genes: CP000802_1_2194

498. trimethylamine-N-oxide reductase
   trimethylamine N-oxide + 2 a reduced c-type cytochrome + 3 H+ => trimethylamine + 2 an oxidized c-type cytochrome + H2O  (cytosol)
   Genes: (CP000802_1_1962) or (CP000802_1_1103) or (CP000802_1_1961)

499. RXN-12876
   L-ascorbate + 2 an oxidized c-type cytochrome => dehydroascorbate + 2 a reduced c-type cytochrome + 2 H+  (cytosol)

500. RXN-12862
   dehydroascorbate + H2O + H+ => dehydroascorbate (bicyclic form)  (cytosol)

501. dehydroascorbate hydrolase
   dehydroascorbate (bicyclic form) => 2,3-didehydro-L-gulonate + H+  (cytosol)

502. tyrosine-protein kinase etk
   ATP + a [protein]-L-tyrosine => a [protein]-L-tyrosine phosphate + H+ + ADP  (cytosol)
   Genes: (CP000802_1_1086) or (CP000802_1_2180)

503. low molecular weight protein-tyrosine-phosphatase
   a [protein]-L-tyrosine phosphate + H2O => phosphate + a [protein]-L-tyrosine  (cytosol)
   Genes: (CP000802_1_2181) or (CP000802_1_1087)

504. RXN-16454
   a [protein]-L-tyrosine + 2 dioxygen => topaquinone + hydrogen peroxide + H+  (cytosol)

505. sensor histidine kinase CusS
   ATP + a [protein]-L-histidine => a [protein]-Nπ-phospho-L-histidine + ADP + H+  (cytosol)
   Genes: CP000802_1_0616

506. 2,3-bisphosphoglycerate-independent phosphoglycerate mutase
   a [protein]-L-histidine + 2,3-diphospho-D-glycerate <=> a [protein]-Nπ-phospho-L-histidine + 2/3-phospho-D-glycerate  (cytosol)
   Genes: (CP000802_1_3826) or (CP000802_1_0806)

507. 2,3-bisphosphoglycerate-independent phosphoglycerate mutase
   a [protein]-Nπ-phospho-L-histidine + 2/3-phospho-D-glycerate <=> a [protein]-L-histidine + 2,3-diphospho-D-glycerate  (cytosol)
   Genes: (CP000802_1_3826) or (CP000802_1_0806)

508. 2,3-bisphosphoglycerate-independent phosphoglycerate mutase
   a [protein]-Nπ-phospho-L-histidine + 2-phospho-D-glycerate <=> a [protein]-L-histidine + 2,3-diphospho-D-glycerate  (cytosol)
   Genes: (CP000802_1_3826) or (CP000802_1_0806)

509. sensor histidine kinase CpxA
   a [protein]-L-histidine + ATP => a [protein]-Nτ-phospho-L-histidine + ADP + H+  (cytosol)
   Genes: CP000802_1_4141

510. phosphohistidine phosphatase SixA
   a [protein]-Nτ-phospho-L-histidine + H2O => a [protein]-L-histidine + phosphate  (cytosol)
   Genes: CP000802_1_2480

511. sensor histidine kinase RstB
   a [protein]-L-histidine + ATP => a [protein]-N-phospho-L-histidine + ADP + H+  (cytosol)
   Genes: (CP000802_1_1244) or (CP000802_1_1325) or (CP000802_1_4633) or (CP000802_1_1676) or (CP000802_1_4097) or (CP000802_1_0616) or (CP000802_1_1979) or (CP000802_1_4351) or (CP000802_1_0669) or (CP000802_1_2346) or (CP000802_1_2209) or (CP000802_1_0740) or (CP000802_1_4238) or (CP000802_1_2921)

512. phosphohistidine phosphatase SixA
   a [protein]-N-phospho-L-histidine + H2O => a [protein]-L-histidine + phosphate  (cytosol)
   Genes: CP000802_1_2480

513. phosphohistidine phosphatase SixA
   a [protein]-Nπ-phospho-L-histidine + H2O => a [protein]-L-histidine + phosphate  (cytosol)
   Genes: CP000802_1_2480

514. polyribonucleotide nucleotidyltransferase
   a single-stranded RNA + phosphate <=> a single-stranded RNA + a nucleoside diphosphate  (cytosol)
   Genes: (CP000802_1_3356) or (CP000802_1_3456)

515. ribonuclease PH
   a ribonucleic acid + phosphate <=> a ribonucleic acid + a nucleoside diphosphate  (cytosol)
   Genes: CP000802_1_3854

516. DNA-directed RNA polymerase, omega subunit
   a nucleoside triphosphate + a ribonucleic acid <=> diphosphate + a ribonucleic acid  (cytosol)
   Genes: (CP000802_1_3861) or (CP000802_1_4286) or (CP000802_1_4103) or (CP000802_1_3726) or (CP000802_1_4220) or (CP000802_1_4221) or (CP000802_1_3491)

517. poly(A) polymerase
   ATP + a ribonucleic acid => diphosphate + a ribonucleic acid  (cytosol)
   Genes: CP000802_1_0146

518. biotin synthase
   2 S-adenosyl-L-methionine + dethiobiotin + a sulfurated + 2 a reduced [2Fe-2S] ferredoxin => an unsulfurated + biotin + 2 5'-deoxyadenosine + 2 L-methionine + 2 an oxidized [2Fe-2S] ferredoxin  (cytosol)
   Genes: CP000802_1_0826

519. 3-phenylpropionate dioxygenase ferredoxin--NAD(+) reductase component
   2 an oxidized [2Fe-2S] ferredoxin + NADH => 2 a reduced [2Fe-2S] ferredoxin + NAD+ + H+  (cytosol)
   Genes: CP000802_1_2683

520. exodeoxyribonuclease III
   a [DNA]-3'-hydroxyl + H2O => a [DNA]-3'-hydroxyl + a 2'-deoxyribonucleoside 5'-monophosphate  (cytosol)
   Genes: CP000802_1_1825

521. serine/threonine-protein phosphatase 1
   a [protein] (L-serine/L-threonine) phosphate + H2O => a [protein] Ser/Thr + phosphate  (cytosol)
   Genes: (CP000802_1_1921) or (CP000802_1_2863)

522. protein serine/threonine kinase RdoA
   a [protein] Ser/Thr + ATP => ADP + a [protein] (L-serine/L-threonine) phosphate + H+  (cytosol)
   Genes: CP000802_1_4082

523. alpha-amylase, cytoplasmic
   H2O + starch => maltose + glucose  (cytosol)
   Genes: (CP000802_1_2021) or (CP000802_1_3777)

524. 2-acyl-glycerophospho-ethanolamine acyltransferase/acyl-acyl-carrier protein synthetase
   an acyl-[acyl-carrier protein] + a 2-acyl-1-lyso-phosphatidylethanolamine <=> a soluble [acyl-carrier protein] + an L-1-phosphatidylethanolamine  (cytosol)
   Genes: CP000802_1_2976

525. 2-acyl-glycerophospho-ethanolamine acyltransferase/acyl-acyl-carrier protein synthetase
   tetradecanoate + a soluble [acyl-carrier protein] + ATP => AMP + diphosphate + a myristoyl-[acp]  (cytosol)
   Genes: CP000802_1_2976

526. 2-acyl-glycerophospho-ethanolamine acyltransferase/acyl-acyl-carrier protein synthetase
   palmitate + a soluble [acyl-carrier protein] + ATP => a palmitoyl-[acp] + AMP + diphosphate  (cytosol)
   Genes: CP000802_1_2976

527. Long-chain-fatty-acid--acyl-carrier protein ligase
   ATP + a soluble [acyl-carrier protein] + a 2,3,4-saturated fatty acid => a 2,3,4-saturated fatty acyl-[acp] + AMP + diphosphate  (cytosol)
   Genes: CP000802_1_2976

528. apolipoprotein N-acyltransferase
   an (S-diacyl-sn-glyceryl)-L-cysteinyl-[apolipoprotein] + an L-1-phosphatidylethanolamine => an N-acyl-(S-diacyl-sn-glyceryl)-L-cysteinyl-[lipoprotein] + a 2-acyl-1-lyso-phosphatidylethanolamine + H+  (cytosol)
   Genes: CP000802_1_0703

529. alpha-amylase, cytoplasmic
   a (1→4)-α-D-glucan + H2O => a (1→4)-α-D-glucan  (cytosol)
   Genes: (CP000802_1_2021) or (CP000802_1_3777)

530. maltodextrin glucosidase
   a (1→4)-α-D-glucan + H2O => a (1→4)-α-D-glucan + D-glucopyranose  (cytosol)
   Genes: CP000802_1_0472

531. 1,4-alpha-glucan branching enzyme
   a (1→4)-α-D-glucan => starch  (cytosol)
   Genes: CP000802_1_3634

532. alpha-amylase, cytoplasmic
   starch + H2O => a large-branched glucan  (cytosol)
   Genes: (CP000802_1_2021) or (CP000802_1_3777)

533. alpha-amylase, cytoplasmic
   a (1→4)-α-D-glucan + H2O => a (1→4)-α-D-glucan + maltohexaose  (cytosol)
   Genes: (CP000802_1_2021) or (CP000802_1_3777)

534. chemotaxis protein methyltransferase CheR
   S-adenosyl-L-methionine + a [protein]-α-L-glutamate => S-adenosyl-L-homocysteine + a [protein]-L-glutamate-O5-methyl-ester  (cytosol)
   Genes: CP000802_1_1974

535. chemotaxis response regulator protein-glutamate methylesterase CheB
   a [protein]-L-glutamate-O5-methyl-ester + H2O => a [protein]-α-L-glutamate + methanol + H+  (cytosol)
   Genes: CP000802_1_1973

536. dephosphorylation of isocitrate dehydrogenase enzyme
   a phosphorylated isocitrate dehydrogenase + H2O => an isocitrate dehydrogenase + phosphate  (cytosol)
   Genes: CP000802_1_4252

537. isocitrate dehydrogenase kinase/phosphatase
   an isocitrate dehydrogenase + ATP <=> a phosphorylated isocitrate dehydrogenase + ADP  (cytosol)
   Genes: CP000802_1_4252

538. hydroxylamine reductase
   H+ + a reduced unknown two electron carrier + hydroxylamine => ammonium + H2O + an oxidized unknown electron carrier  (cytosol)
   Genes: CP000802_1_0974

539. D-amino acid dehydrogenase, small subunit
   D-arginine + H2O + an oxidized unknown electron carrier => 5-guanidino-2-oxopentanoate + ammonium + a reduced unknown two electron carrier  (cytosol)
   Genes: CP000802_1_1286

540. tRNA-i(6)A37 thiotransferase enzyme MiaB
   S-adenosyl-L-methionine + N6-(3-methylbut-2-en-1-yl)-adenosine37 in tRNA + a sulfurated + a reduced unknown two electron carrier => N6-(3-methylbut-2-en-1-yl)-2-thioadenosine37 in tRNA + an unsulfurated + 5'-deoxyadenosine + L-methionine + an oxidized unknown electron carrier + H+  (cytosol)
   Genes: (CP000802_1_0707) or (CP000802_1_0768)

541. tRNA-i(6)A37 thiotransferase enzyme MiaB
   S-adenosyl-L-methionine + N6-(3-methylbut-2-en-1-yl)-2-thioadenosine37 in tRNA => N6-(3-methylbut-2-en-1-yl)-2-(methylsulfanyl)adenosine37 in tRNA + S-adenosyl-L-homocysteine + H+  (cytosol)
   Genes: (CP000802_1_0707) or (CP000802_1_0768)

542. tRNA-i(6)A37 thiotransferase enzyme MiaB
   2 S-adenosyl-L-methionine + N6-(3-methylbut-2-en-1-yl)-adenosine37 in tRNA + a sulfurated + a reduced unknown two electron carrier => N6-(3-methylbut-2-en-1-yl)-2-(methylsulfanyl)adenosine37 in tRNA + S-adenosyl-L-homocysteine + an unsulfurated + 5'-deoxyadenosine + L-methionine + an oxidized unknown electron carrier + 2 H+  (cytosol)
   Genes: (CP000802_1_0707) or (CP000802_1_0768)

543. RNA 3'-terminal phosphate cyclase
   an [RNA]-3'-ribonucleoside-3'-phosphate + ATP => an [RNA]-3'-ribonucleoside-2',3'-cyclophosphate + diphosphate + AMP  (cytosol)
   Genes: CP000802_1_3619

544. RXN-17911
   an [RNA]-3'-ribonucleoside-2',3'-cyclophosphate + H2O => an [RNA]-3'-ribonucleoside-3'-phosphate + H+  (cytosol)

545. RNA 3'-terminal phosphate cyclase
   an [RNA 3'-phosphate cyclase]-Nτ-(5'-adenylyl)-L-histidine + an [RNA]-3'-ribonucleoside-3'-phosphate + H+ => an [RNA]-3'-ribonucleoside-3'-(5'-diphosphoadenosine) + an [RNA 3'-phosphate cyclase]-L-histidine  (cytosol)
   Genes: CP000802_1_3619

546. RNA 3'-terminal phosphate cyclase
   ATP + an [RNA 3'-phosphate cyclase]-L-histidine => an [RNA 3'-phosphate cyclase]-Nτ-(5'-adenylyl)-L-histidine + diphosphate  (cytosol)
   Genes: CP000802_1_3619

547. RNA 3'-terminal phosphate cyclase
   an [RNA]-3'-ribonucleoside-3'-(5'-diphosphoadenosine) => an [RNA]-3'-ribonucleoside-2',3'-cyclophosphate + AMP + H+  (cytosol)
   Genes: CP000802_1_3619

548. deoxycytidine triphosphate deaminase
   H+ + CTP + H2O => UTP + ammonium  (cytosol)
   Genes: CP000802_1_2193

549. CTP synthase
   ATP + UTP + ammonium => ADP + phosphate + CTP + 2 H+  (cytosol)
   Genes: CP000802_1_2915

550. phosphatidate cytidylyltransferase
   CTP + a 1-acyl-2-arachidonoyl-sn-glycerol 3-phosphate + H+ => a CDP-1-acyl-2-arachidonoyl-glycerol + diphosphate  (cytosol)
   Genes: (CP000802_1_1487) or (CP000802_1_0178)

551. anaerobic ribonucleoside-triphosphate reductase
   CTP + a reduced thioredoxin => dCTP + an oxidized thioredoxin + H2O  (cytosol)
   Genes: CP000802_1_4491

552. phosphatidate cytidylyltransferase
   CTP + a 2,3,4-saturated 1,2-diacyl-sn-glycerol 3-phosphate + H+ => diphosphate + a CDP-2,3,4-saturated-diacylglycerol  (cytosol)
   Genes: (CP000802_1_1487) or (CP000802_1_0178)

553. RXN0-7080
   CTP + 2 hydroxyl radical => 5-hydroxy-CTP + H2O  (cytosol)

554. multifunctional CCA protein
   a tRNA precursor + 2 CTP + ATP => a tRNA containing a 3' CCA end + 3 diphosphate  (cytosol)
   Genes: CP000802_1_3231

555. anaerobic ribonucleoside-triphosphate reductase
   UTP + a reduced thioredoxin => dUTP + an oxidized thioredoxin + H2O  (cytosol)
   Genes: CP000802_1_4491

556. protein-P-II uridylyltransferase
   PIIPROTEIN-CPLX + UTP => CPLX0-8568 + diphosphate  (cytosol)
   Genes: CP000802_1_0169

557. protein-P-II uridylyltransferase
   PROTEIN-PII2 + UTP => diphosphate + URIDYLYL-PII2  (cytosol)
   Genes: CP000802_1_0169

558. protein-P-II uridylyltransferase
   a PII protein + UTP <=> a uridylylated PII protein + diphosphate  (cytosol)
   Genes: CP000802_1_0169

559. phosphoglucosamine mutase
   a phosphorylated phosphoglucosamine mutase + D-glucosamine 6-phosphate <=> glucosamine 1,6-diphosphate + a phosphoglucosamine mutase  (cytosol)
   Genes: CP000802_1_3370

560. phosphoglucosamine mutase
   glucosamine 1,6-diphosphate + a phosphoglucosamine mutase <=> α-D-glucosamine 1-phosphate + a phosphorylated phosphoglucosamine mutase  (cytosol)
   Genes: CP000802_1_3370

561. lytic murein transglycosylase B
   a mature peptidoglycan(n) (meso-DAP containing) => a mature peptidoglycan(n) (meso-DAP containing) + GlcNAc-1,6-anhMurNAc-L-Ala-γ-D-Glu-DAP-D-Ala  (cytosol)
   Genes: (CP000802_1_3121) or (CP000802_1_1290) or (CP000802_1_2951) or (CP000802_1_2828) or (CP000802_1_0216)

562. beta-N-acetylhexosaminidase
   chitin + H2O => chitin + N-Acetyl-D-glucosamine  (cytosol)
   Genes: CP000802_1_1225

563. 3-mercaptopyruvate sulfurtransferase
   2-oxo-3-sulfanylpropanoate + a [3-mercaptopyruvate sulfurtransferase]-L-cysteine => a [3-mercaptopyruvate sulfurtransferase]-S-sulfanyl-L-cysteine + pyruvate  (cytosol)
   Genes: CP000802_1_2659

564. 3-mercaptopyruvate sulfurtransferase
   a [3-mercaptopyruvate sulfurtransferase]-S-sulfanyl-L-cysteine + a reduced thioredoxin => a [3-mercaptopyruvate sulfurtransferase]-L-cysteine + hydrogen sulfide + an oxidized thioredoxin  (cytosol)
   Genes: CP000802_1_2659

565. nitric oxide reductase FlRd-NAD(+) reductase
   NADH + 2 an oxidized flavorubredoxin => NAD+ + 2 a reduced flavorubredoxin + H+  (cytosol)
   Genes: CP000802_1_2838

566. anaerobic nitric oxide reductase flavorubredoxin
   2 a reduced flavorubredoxin + 2 nitric oxide + 2 H+ => 2 an oxidized flavorubredoxin + nitrous oxide + H2O  (cytosol)
   Genes: CP000802_1_2837